One subsystem of Xanthomonas_campestris_pv._campestris_str._ATCC_33913_SEED_model (yw595/SEED), a genome-scale metabolic model of Xanthomonas campestris pv. campestris str. ATCC 33913: 5 reactions and 4 genes.
The model file names no subsystems; reactions are grouped by the subsystem or pathway that their identifiers have in BiGG, VMH, KEGG or MetaCyc, so a group may be only a fragment of its pathway.

1. 1-Deoxy-D-xylulose-5-phosphate pyruvate-lyase (carboxylating), EC 2.2.1.7
   Pyruvate + H+ + Glyceraldehyde3-phosphate => CO2 + 1-deoxy-D-xylulose5-phosphate  (cytosol)
   Genes: peg.2597

2. ATP:4-amino-5-hydroxymethyl-2-methylpyrimidine 5-phosphotransferase, EC 2.7.1.49
   ATP + Toxopyrimidine <=> ADP + 4-Amino-5-phosphomethyl-2-methylpyrimidine  (cytosol)
   Genes: peg.1850

3. ATP:4-amino-2-methyl-5-phosphomethylpyrimidine phosphotransferase, EC 2.7.4.7
   ATP + 4-Amino-5-phosphomethyl-2-methylpyrimidine <=> ADP + 4-Amino-2-methyl-5-diphosphomethylpyrimidine  (cytosol)
   Genes: peg.1850

4. 2-Methyl-4-amino-5-hydroxymethylpyrimidine-diphosphate:4-methyl-5-, EC 2.5.1.3
   H+ + 4-Methyl-5--2-phosphoethyl-thiazole + 4-Amino-2-methyl-5-diphosphomethylpyrimidine <=> PPi + Thiamine phosphate  (cytosol)
   Genes: peg.3492

5. ATP:thiamin-phosphate phosphotransferase, EC 2.7.4.16
   ATP + Thiamine phosphate <=> ADP + TPP  (cytosol)
   Genes: peg.764

Genes: peg.2597, peg.1850, peg.764, peg.3492

Subsystem: Thiamine metabolism